Carbon fixation in photosynthetic organisms in Pusillimonas sp. (strain T7-7)
Subsystem of Path2Models BMID000000140593, a genome-scale metabolic model of Pusillimonas sp. (strain T7-7). It holds 18 reactions and 16 genes.
The model assigns no subsystems; reactions are grouped by the KEGG pathway of their KEGG reaction, so a group may be only a fragment of its pathway. Arrows are two-way because the pipeline did not curate directions.

- D-fructofuranose 1,6-bisphosphate(4-) <=> D-glyceraldehyde 3-phosphate + glycerone phosphate in the intracellular. D-fructose-1,6-bisphosphate D-glyceraldehyde-3-phosphate-lyase (glycerone-phosphate-forming) (EC 4.1.2.13), encoded by PT7_2046. KEGG R01068, R01070.
- H(+) + NADH(2-) + 3-phosphonato-D-glyceroyl phosphate(4-) <=> D-glyceraldehyde 3-phosphate + NAD(+) + phosphate in the intracellular. D-glyceraldehyde-3-phosphate:NAD+ oxidoreductase (phosphorylating) (EC 1.2.1.12, 1.2.1.13, 1.2.1.59), encoded by PT7_2049. KEGG R01061.
- glycerone phosphate <=> D-glyceraldehyde 3-phosphate in the intracellular. D-glyceraldehyde-3-phosphate aldose-ketose-isomerase (EC 5.3.1.1), encoded by PT7_1849. KEGG R01015.
- sedoheptulose 7-phosphate(2-) + D-glyceraldehyde 3-phosphate <=> D-xylulose 5-phosphate(2-) + D-ribose 5-phosphate in the intracellular. Sedoheptulose-7-phosphate:D-glyceraldehyde-3-phosphate glycolaldehyde transferase (EC 2.2.1.1), encoded by PT7_2050 or PT7_3272 or PT7_3273. KEGG R01641.
- D-ribulose 5-phosphate(2-) <=> D-ribose 5-phosphate in the intracellular. D-ribose-5-phosphate aldose-ketose-isomerase (EC 5.3.1.20, 5.3.1.6), encoded by PT7_0491. KEGG R01056.
- D-xylulose 5-phosphate(2-) <=> D-ribulose 5-phosphate(2-) in the intracellular. D-Ribulose-5-phosphate 3-epimerase (EC 5.1.3.1), encoded by PT7_2531. KEGG R01529.
- D-xylulose 5-phosphate(2-) + D-erythrose 4-phosphate(2-) <=> D-glyceraldehyde 3-phosphate + beta-D-fructofuranose 6-phosphate(2-) in the intracellular. D-Fructose 6-phosphate:D-glyceraldehyde-3-phosphate glycolaldehyde transferase (EC 2.2.1.1), encoded by PT7_2050 or PT7_3272 or PT7_3273. KEGG R01067, R01830.
- H(+) + 3-phosphonato-D-glyceroyl phosphate(4-) + NADPH <=> NADP(+) + D-glyceraldehyde 3-phosphate + phosphate in the intracellular. D-glyceraldehyde-3-phosphate:NADP+ oxidoreductase (phosphorylating) (EC 1.2.1.13, 1.2.1.59), encoded by PT7_2049. KEGG R01063.
- CO(2) + pyruvate + NADPH <=> NADP(+) + (S)-malate in the intracellular. (S)-Malate:NADP+ oxidoreductase(oxaloacetate-decarboxylating) (EC 1.1.1.38, 1.1.1.39, 1.1.1.40, 4.1.1.3), encoded by PT7_0428 or PT7_2054 or PT7_2085. KEGG R00216.
- H(+) + NADH(2-) + oxaloacetate <=> NAD(+) + (S)-malate in the intracellular. (S)-malate:NAD+ oxidoreductase (EC 1.1.1.299, 1.1.1.37, 1.1.1.38), encoded by PT7_0418. KEGG R00342.
- NAD(+) + (S)-malate <=> NADH(2-) + CO(2) + pyruvate in the intracellular. (S)-malate:NAD+ oxidoreductase (decarboxylating) (EC 1.1.1.38, 1.1.1.39, 1.1.1.40, 4.1.1.3), encoded by PT7_0428 or PT7_2054 or PT7_2085. KEGG R00214.
- H(+) + oxaloacetate + phosphate <=> CO(2) + H2O + phosphoenolpyruvate in the intracellular. phosphate:oxaloacetate carboxy-lyase (adding phosphate;phosphoenolpyruvate-forming) (EC 4.1.1.31), encoded by PT7_3476. KEGG R00345.
- CO(2) + ADP + phosphoenolpyruvate <=> ATP + oxaloacetate in the intracellular. ATP:oxaloacetate carboxy-lyase (transphosphorylating;phosphoenolpyruvate-forming) (EC 4.1.1.49), encoded by PT7_3476. KEGG R00341.
- H(+) + oxaloacetate + NADPH <=> NADP(+) + (S)-malate in the intracellular. (S)-malate:NADP+ oxidoreductase (EC 1.1.1.299, 1.1.1.82), encoded by PT7_0418. KEGG R00343.
- pyruvate + L-glutamate <=> 2-oxoglutarate + L-alanine zwitterion in the intracellular. L-Alanine:2-oxoglutarate aminotransferase (EC 2.6.1.2), encoded by PT7_1574. KEGG R00258.
- H2O + D-fructofuranose 1,6-bisphosphate(4-) <=> beta-D-fructofuranose 6-phosphate(2-) + phosphate in the intracellular. D-Fructose-1,6-bisphosphate 1-phosphohydrolase (EC 3.1.3.11), encoded by PT7_1550. KEGG R00762, R04780.
- D-erythrose 4-phosphate(2-) + glycerone phosphate <=> sedoheptulose 1,7-bisphosphate(4-) in the intracellular. Sedoheptulose 1,7-bisphosphate D-glyceraldehyde-3-phosphate-lyase (EC 4.1.2.-, 4.1.2.13), encoded by PT7_2046. KEGG R01829.
- 3-phosphonato-D-glyceroyl phosphate(4-) + ADP <=> 3-phospho-D-glycerate + ATP in the intracellular. ATP:3-phospho-D-glycerate 1-phosphotransferase (EC 2.7.2.3), encoded by PT7_2048. KEGG R01512.

Genes: PT7_2046, PT7_2049, PT7_1849, PT7_1550, PT7_2048, PT7_0418, PT7_2050, PT7_3272, PT7_3273, PT7_0491, PT7_2531, PT7_3476, PT7_0428, PT7_2054, PT7_2085, PT7_1574